A KEGG organism pathway
Organism: Marinibacterium anthonyi (Prokaryotes > Bacteria > Alphaproteobacteria > Marinibacterium)
Projected from a reference pathway through KEGG orthologs, so not all of it need apply to this organism.

Reaction sequence 1 (genes listed for only part of it)
1) Acetyl-CoA <=> Acetoacetyl-CoA. 2 Acetyl-CoA <=> CoA + Acetoacetyl-CoA (R00238, EC 2.3.1.9). Catalysed by acetyl-CoA C-acetyltransferase: pcaF (LA6_000158), bktB (LA6_000357), phbA (LA6_000956), fadA_1 (LA6_001250), fadA_3 (LA6_003799), fadA_4 (LA6_005413).
2) Acetoacetyl-CoA <=> (R)-3-Hydroxybutanoyl-CoA. Reaction R01977. No gene is listed for this step.
3) (R)-3-Hydroxybutanoyl-CoA <=> Crotonoyl-CoA. (R)-3-Hydroxybutanoyl-CoA <=> Crotonoyl-CoA + H2O (R03027, EC 4.2.1.55). Catalysed by 3-hydroxybutyryl-CoA dehydratase: phaJ_1 (LA6_003912).
4) Crotonoyl-CoA => (2S)-Ethylmalonyl-CoA. (2S)-Ethylmalonyl-CoA + NADP+ <=> Crotonoyl-CoA + CO2 + NADPH + H+ (R09291, EC 1.3.1.85). Catalysed by crotonyl-CoA carboxylase/reductase: ccrA2 (LA6_001003).
5) (2S)-Ethylmalonyl-CoA <=> (2R)-Ethylmalonyl-CoA (R09979, EC 5.1.99.1). Catalysed by methylmalonyl-CoA/ethylmalonyl-CoA epimerase: LA6_003856.
6) (2R)-Ethylmalonyl-CoA <=> (2S)-Methylsuccinyl-CoA (R09292, EC 5.4.99.63). Catalysed by ethylmalonyl-CoA mutase: scpA_1 (LA6_001002).
7) (2S)-Methylsuccinyl-CoA => 2-Methylfumaryl-CoA. (2S)-Methylsuccinyl-CoA + Electron-transferring flavoprotein <=> 2-Methylfumaryl-CoA + Reduced electron-transferring flavoprotein (R09293, EC 1.3.8.12). Catalysed by (2S)-methylsuccinyl-CoA dehydrogenase: mmgC_6 (LA6_004420).
8) 2-Methylfumaryl-CoA <=> L-erythro-3-Methylmalyl-CoA. L-erythro-3-Methylmalyl-CoA <=> 2-Methylfumaryl-CoA + H2O (R05076, EC 4.2.1.148). Catalysed by 2-methylfumaryl-CoA hydratase: LA6_000991.
9) L-erythro-3-Methylmalyl-CoA <=> Propanoyl-CoA + Glyoxylate. Propanoyl-CoA + Glyoxylate <=> L-erythro-3-Methylmalyl-CoA (R00934, EC 4.1.3.24). Catalysed by malyl-CoA/(S)-citramalyl-CoA lyase: mcl1_1 (LA6_000568), mcl1_2 (LA6_004253).
10) Glyoxylate <=> L-Malyl-CoA. L-Malyl-CoA <=> Acetyl-CoA + Glyoxylate (R00473, EC 4.1.3.24). Catalysed by malyl-CoA/(S)-citramalyl-CoA lyase: mcl1_1, mcl1_2.
11) L-Malyl-CoA => (S)-Malate. Reaction R10612. No gene is listed for this step.
12) From the product of step 9: Propanoyl-CoA => (S)-Methylmalonyl-CoA. ATP + Propanoyl-CoA + HCO3- <=> ADP + Orthophosphate + (S)-Methylmalonyl-CoA (R01859, EC 6.4.1.3). Catalysed by propionyl-CoA carboxylase alpha subunit: accA1_1 (LA6_001398); propionyl-CoA carboxylase beta subunit: accD5 (LA6_001392).
13) (S)-Methylmalonyl-CoA => (R)-Methylmalonyl-CoA. (R)-Methylmalonyl-CoA <=> (S)-Methylmalonyl-CoA (R02765, EC 5.1.99.1). Catalysed by methylmalonyl-CoA/ethylmalonyl-CoA epimerase: LA6_003856.
14) (R)-Methylmalonyl-CoA <=> Succinyl-CoA (R00833, EC 5.4.99.2). Catalysed by methylmalonyl-CoA mutase: scpA_2 (LA6_001402).

Reaction sequence 2
1) alpha-D-Glucose => alpha-D-Glucose 6-phosphate. ATP + alpha-D-Glucose <=> ADP + alpha-D-Glucose 6-phosphate (R01786, EC 2.7.1.2). Catalysed by glucokinase: glk (LA6_004272).
2) alpha-D-Glucose 6-phosphate <=> D-Fructose 6-phosphate (R13199, EC 5.3.1.9). Catalysed by glucose-6-phosphate isomerase: pgi (LA6_002738).
3) D-Fructose 6-phosphate => D-Fructose 1,6-bisphosphate. ATP + D-Fructose 6-phosphate <=> ADP + D-Fructose 1,6-bisphosphate (R00756, EC 2.7.1.11). Catalysed by 6-phosphofructokinase 2: pfkB (LA6_001050).
4) D-Fructose 1,6-bisphosphate <=> Glycerone phosphate + D-Glyceraldehyde 3-phosphate (R01068, EC 4.1.2.13). Catalysed by fructose-bisphosphate aldolase, class I: fda (LA6_001998).
5) Glycerone phosphate <=> D-Glyceraldehyde 3-phosphate. D-Glyceraldehyde 3-phosphate <=> Glycerone phosphate (R01015, EC 5.3.1.1). Catalysed by triosephosphate isomerase (TIM): tpiA (LA6_003468).
6) D-Glyceraldehyde 3-phosphate <=> 3-Phospho-D-glyceroyl phosphate. D-Glyceraldehyde 3-phosphate + Orthophosphate + NAD+ <=> 3-Phospho-D-glyceroyl phosphate + NADH + H+ (R01061, EC 1.2.1.12). Catalysed by glyceraldehyde 3-phosphate dehydrogenase (phosphorylating): gapA (LA6_002029), gap (LA6_002031).
7) 3-Phospho-D-glyceroyl phosphate <=> 3-Phospho-D-glycerate. ATP + 3-Phospho-D-glycerate <=> ADP + 3-Phospho-D-glyceroyl phosphate (R01512, EC 2.7.2.3). Catalysed by phosphoglycerate kinase: pgk (LA6_001999).
8) 3-Phospho-D-glycerate <=> 2-Phospho-D-glycerate. 2-Phospho-D-glycerate <=> 3-Phospho-D-glycerate (R01518, EC 5.4.2.12). Catalysed by 2,3-bisphosphoglycerate-independent phosphoglycerate mutase: gpmI (LA6_005285).
9) 2-Phospho-D-glycerate <=> Phosphoenolpyruvate. 2-Phospho-D-glycerate <=> Phosphoenolpyruvate + H2O (R00658, EC 4.2.1.11). Catalysed by enolase 1/2/3: eno (LA6_003358).
10) Phosphoenolpyruvate => Pyruvate. ATP + Pyruvate <=> ADP + Phosphoenolpyruvate (R00200, EC 2.7.1.40). Catalysed by pyruvate kinase: ttuE (LA6_000557).

Reaction sequence 3
1) Glycine => L-Serine. 5,10-Methylenetetrahydrofolate + Glycine + H2O <=> Tetrahydrofolate + L-Serine (R00945, EC 2.1.2.1). Catalysed by glycine hydroxymethyltransferase: glyA1_2 (LA6_003818), glyA2 (LA6_005552).
2) L-Serine => Hydroxypyruvate. L-Serine + Glyoxylate <=> Hydroxypyruvate + Glycine (R00588, EC 2.6.1.45). Catalysed by alanine-glyoxylate transaminase / serine-glyoxylate transaminase / serine-pyruvate transaminase: LA6_005553.
3) Hydroxypyruvate => D-Glycerate. D-Glycerate + NAD+ <=> Hydroxypyruvate + NADH + H+ (R01388, EC 1.1.1.29). Catalysed by glycerate dehydrogenase: hprA_2 (LA6_005554).
4) D-Glycerate => 2-Phospho-D-glycerate. D-Glycerate + ATP <=> 2-Phospho-D-glycerate + ADP (R08572, EC 2.7.1.165). Catalysed by glycerate 2-kinase: ttuD (LA6_001333).
5) 2-Phospho-D-glycerate <=> Phosphoenolpyruvate. Reaction R00658 (eno), as in step 9 of reaction sequence 2.
6) Phosphoenolpyruvate => Oxaloacetate. Orthophosphate + Oxaloacetate <=> H2O + Phosphoenolpyruvate + CO2 (R00345, EC 4.1.1.31). Catalysed by phosphoenolpyruvate carboxylase: ppc (LA6_005537).
7) Oxaloacetate <=> (S)-Malate. (S)-Malate + NAD+ <=> Oxaloacetate + NADH + H+ (R00342, EC 1.1.1.37). Catalysed by malate dehydrogenase: mdh (LA6_000984).
8) (S)-Malate => L-Malyl-CoA. ATP + (S)-Malate + CoA <=> ADP + Orthophosphate + L-Malyl-CoA (R01256, EC 6.2.1.9). Catalysed by malate-CoA ligase subunit alpha: sucD_2 (LA6_004249); malate-CoA ligase subunit beta: sucC_2 (LA6_004250).
9) L-Malyl-CoA <=> Glyoxylate. Reaction R00473 (mcl1_1, mcl1_2), as in step 10 of reaction sequence 1.
10) Glyoxylate => Glycine. Reaction R00588 (LA6_005553), as in step 2 of reaction sequence 3.

Reaction sequence 4
1) Acetyl-CoA + Oxaloacetate <=> Citrate. Citrate + CoA <=> Acetyl-CoA + H2O + Oxaloacetate (R00351, EC 2.3.3.1). Catalysed by citrate synthase: gltA_2 (LA6_002053).
2) Citrate => Isocitrate. Citrate <=> cis-Aconitate + H2O (R01325, EC 4.2.1.3). Catalysed by aconitate hydratase 2 / 2-methylisocitrate dehydratase: acnB (LA6_006379); aconitate hydratase A / 2-methylisocitrate dehydratase: acnA (LA6_002345). Then: Isocitrate <=> cis-Aconitate + H2O (R01900, EC 4.2.1.3). Catalysed by aconitate hydratase 2 / 2-methylisocitrate dehydratase: acnB; aconitate hydratase A / 2-methylisocitrate dehydratase: acnA. Alternatively: Citrate <=> Isocitrate (R01324, EC 4.2.1.3). Catalysed by aconitate hydratase 2 / 2-methylisocitrate dehydratase: acnB; aconitate hydratase A / 2-methylisocitrate dehydratase: acnA.
3) Isocitrate => 2-Oxoglutarate. Isocitrate + NADP+ <=> Oxalosuccinate + NADPH + H+ (R01899, EC 1.1.1.42). Catalysed by isocitrate dehydrogenase: icd_1 (LA6_002434), icd_2 (LA6_002934). Then: Oxalosuccinate <=> 2-Oxoglutarate + CO2 (R00268, EC 1.1.1.42). Catalysed by isocitrate dehydrogenase: icd_1, icd_2. Alternatively: Isocitrate + NADP+ <=> 2-Oxoglutarate + CO2 + NADPH + H+ (R00267, EC 1.1.1.42). Catalysed by isocitrate dehydrogenase: icd_1, icd_2.
4) 2-Oxoglutarate + Enzyme N6-(lipoyl)lysine => [Dihydrolipoyllysine-residue succinyltransferase] S-succinyldihydrolipoyllysine. 2-Oxoglutarate + Thiamin diphosphate <=> 3-Carboxy-1-hydroxypropyl-ThPP + CO2 (R00621, EC 1.2.4.2). Catalysed by 2-oxoglutarate dehydrogenase E1 component: sucA (LA6_000976). Then: 3-Carboxy-1-hydroxypropyl-ThPP + Enzyme N6-(lipoyl)lysine <=> [Dihydrolipoyllysine-residue succinyltransferase] S-succinyldihydrolipoyllysine + Thiamin diphosphate (R03316, EC 1.2.4.2). Catalysed by 2-oxoglutarate dehydrogenase E1 component: sucA. Alternatively: 2-Oxoglutarate + Enzyme N6-(lipoyl)lysine <=> [Dihydrolipoyllysine-residue succinyltransferase] S-succinyldihydrolipoyllysine + CO2 (R01700, EC 1.2.4.2). Catalysed by 2-oxoglutarate dehydrogenase E1 component: sucA.
5) [Dihydrolipoyllysine-residue succinyltransferase] S-succinyldihydrolipoyllysine => Succinyl-CoA + Enzyme N6-(dihydrolipoyl)lysine. Succinyl-CoA + Enzyme N6-(dihydrolipoyl)lysine <=> CoA + [Dihydrolipoyllysine-residue succinyltransferase] S-succinyldihydrolipoyllysine (R02570, EC 2.3.1.61). Catalysed by 2-oxoglutarate dehydrogenase E2 component (dihydrolipoamide succinyltransferase): sucB (LA6_000975).
6) Enzyme N6-(dihydrolipoyl)lysine => Enzyme N6-(lipoyl)lysine. Enzyme N6-(dihydrolipoyl)lysine + NAD+ <=> Enzyme N6-(lipoyl)lysine + NADH + H+ (R07618, EC 1.8.1.4). Catalysed by dihydrolipoyl dehydrogenase: lpd3 (LA6_000972), lpd (LA6_002011).
7) Succinyl-CoA <=> Succinate. ATP + Succinate + CoA <=> ADP + Orthophosphate + Succinyl-CoA (R00405, EC 6.2.1.5). Catalysed by succinyl-CoA synthetase alpha subunit: sucD_1 (LA6_000978), sucD_3 (LA6_005532), sucD_4 (LA6_005538); succinyl-CoA synthetase beta subunit: sucC_1 (LA6_000980), sucC_3 (LA6_005533), sucC_4 (LA6_005539).
8) Succinate <=> Fumarate. Quinone + Succinate <=> Hydroquinone + Fumarate (R02164, EC 1.3.5.1). Catalysed by succinate dehydrogenase flavoprotein subunit: sdhA (LA6_000995); succinate dehydrogenase iron-sulfur subunit: sdhB (LA6_000997); succinate dehydrogenase cytochrome b subunit: sdhC (LA6_000993); succinate dehydrogenase membrane anchor subunit: LA6_000994.
9) Fumarate <=> (S)-Malate. (S)-Malate <=> Fumarate + H2O (R01082, EC 4.2.1.2). Catalysed by fumarate hydratase, class II: fumC_1 (LA6_003275), fumC_2 (LA6_005721).
10) (S)-Malate <=> Oxaloacetate. Reaction R00342 (mdh), as in step 7 of reaction sequence 3.

Reaction sequence 5
1) D-Fructose 6-phosphate + D-Glyceraldehyde 3-phosphate <=> D-Erythrose 4-phosphate + D-Xylulose 5-phosphate (R01067, EC 2.2.1.1). Catalysed by transketolase: tktA (LA6_002033), tkt (LA6_005440), dxs_2 (LA6_005441).
2) D-Erythrose 4-phosphate + D-Fructose 6-phosphate <=> Sedoheptulose 7-phosphate + D-Glyceraldehyde 3-phosphate. Sedoheptulose 7-phosphate + D-Glyceraldehyde 3-phosphate <=> D-Erythrose 4-phosphate + D-Fructose 6-phosphate (R08575, EC 2.2.1.2). Catalysed by transaldolase: tal (LA6_004049).
3) Sedoheptulose 7-phosphate + D-Glyceraldehyde 3-phosphate <=> D-Ribose 5-phosphate + D-Xylulose 5-phosphate (R01641, EC 2.2.1.1). Catalysed by transketolase: tktA, tkt, dxs_2.
4) D-Xylulose 5-phosphate <=> D-Ribulose 5-phosphate. D-Ribulose 5-phosphate <=> D-Xylulose 5-phosphate (R01529, EC 5.1.3.1). Catalysed by ribulose-phosphate 3-epimerase: rpe (LA6_001797).
5) D-Ribulose 5-phosphate <=> D-Ribose 5-phosphate. D-Ribose 5-phosphate <=> D-Ribulose 5-phosphate (R01056, EC 5.3.1.6). Catalysed by ribose 5-phosphate isomerase A: rpiA (LA6_001495); ribose 5-phosphate isomerase B: rpiB (LA6_002692).

Reaction sequence 6
1) beta-D-Glucose 6-phosphate => D-Glucono-1,5-lactone 6-phosphate. beta-D-Glucose 6-phosphate + NADP+ <=> D-Glucono-1,5-lactone 6-phosphate + NADPH + H+ (R02736, EC 1.1.1.363, 1.1.1.49). Catalysed by glucose-6-phosphate 1-dehydrogenase: zwf (LA6_002740).
2) D-Glucono-1,5-lactone 6-phosphate => 6-Phospho-D-gluconate. D-Glucono-1,5-lactone 6-phosphate + H2O <=> 6-Phospho-D-gluconate (R02035, EC 3.1.1.31). Catalysed by 6-phosphogluconolactonase: pgl (LA6_002739).
3) 6-Phospho-D-gluconate => 2-Dehydro-3-deoxy-6-phospho-D-gluconate. 6-Phospho-D-gluconate <=> 2-Dehydro-3-deoxy-6-phospho-D-gluconate + H2O (R02036, EC 4.2.1.12). Catalysed by phosphogluconate dehydratase: edd (LA6_002385).
4) 2-Dehydro-3-deoxy-6-phospho-D-gluconate <=> D-Glyceraldehyde 3-phosphate + Pyruvate (R05605, EC 4.1.2.14). Catalysed by 2-dehydro-3-deoxyphosphogluconate aldolase / (4S)-4-hydroxy-2-oxoglutarate aldolase: eda (LA6_002386).

Reaction sequence 7
1) Glycine + Lipoylprotein <=> [Protein]-S8-aminomethyldihydrolipoyllysine + CO2 (R03425, EC 1.4.4.2). Catalysed by glycine cleavage system P protein (glycine dehydrogenase): gcvP (LA6_004511).
2) [Protein]-S8-aminomethyldihydrolipoyllysine + Tetrahydrofolate <=> Dihydrolipoylprotein + 5,10-Methylenetetrahydrofolate + Ammonia (R04125, EC 2.1.2.10). Catalysed by glycine cleavage system T protein (aminomethyltransferase): gcvT_12 (LA6_004513).
3) Dihydrolipoylprotein => Lipoylprotein. Dihydrolipoylprotein + NAD+ <=> Lipoylprotein + NADH + H+ (R03815, EC 1.8.1.4). Catalysed by dihydrolipoyl dehydrogenase: lpd3, lpd.
4) From the substrate of step 2: Glycine + Tetrahydrofolate => Ammonia + 5,10-Methylenetetrahydrofolate. Glycine + Tetrahydrofolate + NAD+ <=> 5,10-Methylenetetrahydrofolate + Ammonia + CO2 + NADH + H+ (R01221, EC 1.4.1.27). Catalysed by glycine cleavage system P protein (glycine dehydrogenase): gcvP; dihydrolipoyl dehydrogenase: lpd3, lpd; glycine cleavage system T protein (aminomethyltransferase): gcvT_12; glycine cleavage system H protein: gcvH (LA6_004512).

Reaction sequence 8
1) 3-Phospho-D-glycerate => 3-Phosphonooxypyruvate. 3-Phospho-D-glycerate + NAD+ <=> 3-Phosphonooxypyruvate + NADH + H+ (R01513, EC 1.1.1.95). Catalysed by D-3-phosphoglycerate dehydrogenase / 2-oxoglutarate reductase: serA_1 (LA6_000354), hprA_1 (LA6_000881), serA_2 (LA6_003079).
2) 3-Phosphonooxypyruvate => O-Phospho-L-serine. O-Phospho-L-serine + 2-Oxoglutarate <=> 3-Phosphonooxypyruvate + L-Glutamate (R04173, EC 2.6.1.52). Catalysed by phosphoserine aminotransferase: serC (LA6_000353).
3) O-Phospho-L-serine => L-Serine. O-Phospho-L-serine + H2O <=> L-Serine + Orthophosphate (R00582, EC 3.1.3.3). Catalysed by phosphoserine phosphatase: serB (LA6_000335).

Reaction sequence 9
1) L-Serine => O-Acetyl-L-serine. L-Serine + Acetyl-CoA <=> O-Acetyl-L-serine + CoA (R00586, EC 2.3.1.30). Catalysed by serine O-acetyltransferase: cysE_1 (LA6_001993), cysE_2 (LA6_002237).
2) O-Acetyl-L-serine + Hydrogen sulfide => L-Cysteine. O-Acetyl-L-serine + Hydrogen sulfide <=> L-Cysteine + Acetate (R00897, EC 2.5.1.47). Catalysed by cysteine synthase: cbs (LA6_003259), cysK (LA6_004841).

Reaction sequence 10
1) Acetyl-CoA <=> Acetyl phosphate. Acetyl-CoA + Orthophosphate <=> CoA + Acetyl phosphate (R00230, EC 2.3.1.8). Catalysed by phosphate acetyltransferase: eutD (LA6_000321).
2) Acetyl phosphate <=> Acetate. ATP + Acetate <=> ADP + Acetyl phosphate (R00315, EC 2.7.2.1). Catalysed by acetate kinase: ackA (LA6_004279).

Reaction sequence 11
1) (S)-Malate <=> Pyruvate + CO2. (S)-Malate + NADP+ <=> Pyruvate + CO2 + NADPH + H+ (R00216, EC 1.1.1.40). Catalysed by malate dehydrogenase (oxaloacetate-decarboxylating)(NADP+): maeB (LA6_003814), tme (LA6_005093).
2) Pyruvate => Phosphoenolpyruvate. ATP + Pyruvate + Orthophosphate <=> AMP + Phosphoenolpyruvate + Diphosphate (R00206, EC 2.7.9.1). Catalysed by pyruvate, orthophosphate dikinase: ppdK_1 (LA6_001530), ppdK_2 (LA6_005527).

Reaction sequence 12 (genes listed for only part of it)
1) Acetyl-CoA => Malonyl-CoA. ATP + Acetyl-CoA + HCO3- <=> ADP + Orthophosphate + Malonyl-CoA (R00742, EC 6.4.1.2). Catalysed by acetyl-CoA carboxylase, biotin carboxylase subunit: accC (LA6_002168); acetyl-CoA carboxylase carboxyl transferase subunit beta: accD (LA6_005276); acetyl-CoA carboxylase biotin carboxyl carrier protein: accB (LA6_002169).
2) Malonyl-CoA => 3-Oxopropanoate. Reaction R00740. No gene is listed for this step.
3) 3-Oxopropanoate => 3-Hydroxypropanoate. Reaction R09289. No gene is listed for this step.
4) 3-Hydroxypropanoate => 3-Hydroxypropionyl-CoA. Reaction R09286. No gene is listed for this step.
5) 3-Hydroxypropionyl-CoA => Propenoyl-CoA. 3-Hydroxypropionyl-CoA <=> Propenoyl-CoA + H2O (R03045, EC 4.2.1.17). Catalysed by 3-hydroxyacyl-CoA dehydrogenase / enoyl-CoA hydratase / 3-hydroxybutyryl-CoA epimerase: fadJ (LA6_003803), fadB_2 (LA6_005412); 3-hydroxyacyl-CoA dehydrogenase / enoyl-CoA hydratase / 3-hydroxybutyryl-CoA epimerase / enoyl-CoA isomerase: fadB_3 (LA6_005415).
6) Propenoyl-CoA => Propanoyl-CoA. Reaction R00919. No gene is listed for this step.
7) Propanoyl-CoA => (S)-Methylmalonyl-CoA. Reaction R01859 (accA1_1, accD5), as in step 12 of reaction sequence 1.
8) (S)-Methylmalonyl-CoA => (R)-Methylmalonyl-CoA. Reaction R02765 (LA6_003856), as in step 13 of reaction sequence 1.
9) (R)-Methylmalonyl-CoA => Succinyl-CoA. Reaction R00833 (scpA_2), as in step 14 of reaction sequence 1.
10) Succinyl-CoA <=> Succinate. Reaction R00406. No gene is listed for this step.
11) Succinate <=> Fumarate. Reaction R02164 (sdhA, sdhB, sdhC, LA6_000994), as in step 8 of reaction sequence 4.
12) Fumarate <=> (S)-Malate. Reaction R01082 (fumC_1, fumC_2), as in step 9 of reaction sequence 4.
13) (S)-Malate <=> L-Malyl-CoA. Reaction R00406. No gene is listed for this step.
14) L-Malyl-CoA <=> Acetyl-CoA + Glyoxylate. Reaction R00473 (mcl1_1, mcl1_2), as in step 10 of reaction sequence 1.
15) From the product of step 6: Propanoyl-CoA <=> L-erythro-3-Methylmalyl-CoA. Reaction R00934 (mcl1_1, mcl1_2), as in step 9 of reaction sequence 1.
16) L-erythro-3-Methylmalyl-CoA <=> 2-Methylfumaryl-CoA. Reaction R05076 (LA6_000991), as in step 8 of reaction sequence 1.
17) 2-Methylfumaryl-CoA => 3-Methylfumaryl-CoA. Reaction R09283. No gene is listed for this step.
18) 3-Methylfumaryl-CoA => (3S)-Citramalyl-CoA. 3-Methylfumaryl-CoA + H2O <=> (3S)-Citramalyl-CoA (R09282, EC 4.2.1.153). Catalysed by 3-methylfumaryl-CoA hydratase: LA6_005403.
19) (3S)-Citramalyl-CoA <=> Acetyl-CoA + Pyruvate (R00237, EC 4.1.3.25). Catalysed by malyl-CoA/(S)-citramalyl-CoA lyase: mcl1_1, mcl1_2.

Reaction sequence 13 (genes listed for only part of it)
1) CO2 + D-Ribulose 1,5-bisphosphate => 3-Phospho-D-glycerate. Reaction R00024. No gene is listed for this step.
2) 3-Phospho-D-glycerate <=> 3-Phospho-D-glyceroyl phosphate. Reaction R01512 (pgk), as in step 7 of reaction sequence 2.
3) 3-Phospho-D-glyceroyl phosphate <=> D-Glyceraldehyde 3-phosphate. Reaction R01061 (gapA, gap), as in step 6 of reaction sequence 2.
4) D-Glyceraldehyde 3-phosphate <=> Glycerone phosphate. Reaction R01015 (tpiA), as in step 5 of reaction sequence 2.
5) D-Glyceraldehyde 3-phosphate + Glycerone phosphate <=> D-Fructose 1,6-bisphosphate. Reaction R01068 (fda), as in step 4 of reaction sequence 2.
6) D-Fructose 1,6-bisphosphate => D-Fructose 6-phosphate. D-Fructose 1,6-bisphosphate + H2O <=> D-Fructose 6-phosphate + Orthophosphate (R00762, EC 3.1.3.11). Catalysed by fructose-1,6-bisphosphatase II / sedoheptulose-1,7-bisphosphatase: glpX (LA6_001306).
7) D-Fructose 6-phosphate + D-Glyceraldehyde 3-phosphate <=> D-Erythrose 4-phosphate + D-Xylulose 5-phosphate. Reaction R01067 (tktA, tkt, dxs_2), as in step 1 of reaction sequence 5.
8) D-Erythrose 4-phosphate + Glycerone phosphate => Sedoheptulose 1,7-bisphosphate. Sedoheptulose 1,7-bisphosphate <=> Glycerone phosphate + D-Erythrose 4-phosphate (R01829, EC 4.1.2.13). Catalysed by fructose-bisphosphate aldolase, class I: fda.
9) From the product of step 7: D-Erythrose 4-phosphate + D-Fructose 6-phosphate <=> Sedoheptulose 7-phosphate + D-Glyceraldehyde 3-phosphate. Reaction R08575 (tal), as in step 2 of reaction sequence 5.
10) From the product of step 8: Sedoheptulose 1,7-bisphosphate => Sedoheptulose 7-phosphate. Sedoheptulose 1,7-bisphosphate + H2O <=> Sedoheptulose 7-phosphate + Orthophosphate (R01845, EC 3.1.3.11, 3.1.3.37). Catalysed by fructose-1,6-bisphosphatase II / sedoheptulose-1,7-bisphosphatase: glpX.
11) Sedoheptulose 7-phosphate + D-Glyceraldehyde 3-phosphate <=> D-Ribose 5-phosphate + D-Xylulose 5-phosphate. Reaction R01641 (tktA, tkt, dxs_2), as in step 3 of reaction sequence 5.
12) D-Ribose 5-phosphate <=> D-Ribulose 5-phosphate. Reaction R01056 (rpiA, rpiB), as in step 5 of reaction sequence 5.
13) From the product of step 11: D-Xylulose 5-phosphate <=> D-Ribulose 5-phosphate. Reaction R01529 (rpe), as in step 4 of reaction sequence 5.
14) D-Ribulose 5-phosphate => D-Ribulose 1,5-bisphosphate. Reaction R01523. No gene is listed for this step.

Reaction sequence 14 (genes listed for only part of it)
1) D-Ribulose 1,5-bisphosphate => 2-Phosphoglycolate + 3-Phospho-D-glycerate. Reaction R03140. No gene is listed for this step.
2) 2-Phosphoglycolate => Glycolate. Reaction R01334. No gene is listed for this step.
3) Glycolate + Oxygen => Glyoxylate + Hydrogen peroxide. Reaction R00475. No gene is listed for this step.
4) Hydrogen peroxide => Oxygen. 2 Hydrogen peroxide <=> Oxygen + 2 H2O (R00009, EC 1.11.1.6). Catalysed by catalase: katA (LA6_001819).
5) From the product of step 3: Glyoxylate + L-Glutamate => 2-Oxoglutarate + Glycine. Glycine + 2-Oxoglutarate <=> Glyoxylate + L-Glutamate (R00372, EC 2.6.1.44). Catalysed by alanine-glyoxylate transaminase / serine-glyoxylate transaminase / serine-pyruvate transaminase: LA6_005553.
- Alternative to step 5: Glyoxylate => Glycine. L-Alanine + Glyoxylate <=> Pyruvate + Glycine (R00369, EC 2.6.1.44). Catalysed by alanine-glyoxylate transaminase / serine-glyoxylate transaminase / serine-pyruvate transaminase: LA6_005553.
6) Glycine => L-Serine. Reaction R00945 (glyA1_2, glyA2), as in step 1 of reaction sequence 3.
7) L-Serine + Glyoxylate => Hydroxypyruvate + Glycine. Reaction R00588 (LA6_005553), as in step 2 of reaction sequence 3.
8) Hydroxypyruvate => D-Glycerate. Reaction R01388 (hprA_2), as in step 3 of reaction sequence 3.
9) D-Glycerate => 3-Phospho-D-glycerate. Reaction R01514. No gene is listed for this step.
10) From the product of step 7: Glycine => Ammonia. Reaction R01221 (gcvP, lpd3, lpd, gcvT_12, gcvH), as in step 4 of reaction sequence 7.

Further reactions
- Crotonoyl-CoA <=> (S)-3-Hydroxybutanoyl-CoA. (S)-3-Hydroxybutanoyl-CoA <=> Crotonoyl-CoA + H2O (R03026, EC 4.2.1.150, 4.2.1.17). Catalysed by short-chain-enoyl-CoA hydratase: echA8_5 (LA6_005303); 3-hydroxyacyl-CoA dehydrogenase / enoyl-CoA hydratase / 3-hydroxybutyryl-CoA epimerase: fadJ, fadB_2; 3-hydroxyacyl-CoA dehydrogenase / enoyl-CoA hydratase / 3-hydroxybutyryl-CoA epimerase / enoyl-CoA isomerase: fadB_3.
- (S)-3-Hydroxybutanoyl-CoA <=> Acetoacetyl-CoA. (S)-3-Hydroxybutanoyl-CoA + NAD+ <=> Acetoacetyl-CoA + NADH + H+ (R01975, EC 1.1.1.35). Catalysed by 3-hydroxyacyl-CoA dehydrogenase / enoyl-CoA hydratase / 3-hydroxybutyryl-CoA epimerase: fadJ, fadB_2; 3-hydroxyacyl-CoA dehydrogenase / enoyl-CoA hydratase / 3-hydroxybutyryl-CoA epimerase / enoyl-CoA isomerase: fadB_3; 3-hydroxyacyl-CoA dehydrogenase: fadB_1 (LA6_004674), fadB_4 (LA6_005876).
- Pyruvate => Oxaloacetate. ATP + Pyruvate + HCO3- <=> ADP + Orthophosphate + Oxaloacetate (R00344, EC 6.4.1.1). Catalysed by pyruvate carboxylase: cfiB (LA6_003654).
- beta-D-Glucose 6-phosphate => D-Glucono-1,5-lactone 6-phosphate. beta-D-Glucose 6-phosphate + NAD+ <=> D-Glucono-1,5-lactone 6-phosphate + NADH + H+ (R10907, EC 1.1.1.363). Catalysed by glucose-6-phosphate 1-dehydrogenase: zwf.
- Acetate => Acetyl-CoA. ATP + Acetate + CoA <=> AMP + Diphosphate + Acetyl-CoA (R00235, EC 6.2.1.1). Catalysed by acetyl-CoA synthetase: acsA_1 (LA6_002216), acsA_2 (LA6_003565).
- Formate + Tetrahydrofolate => 10-Formyltetrahydrofolate. Tetrahydrofolate + Formate + ATP <=> ADP + Orthophosphate + 10-Formyltetrahydrofolate (R00943, EC 6.3.4.3). Catalysed by formate--tetrahydrofolate ligase: fhs_1 (LA6_004027), fhs_2 (LA6_005545).
- 10-Formyltetrahydrofolate => 5,10-Methenyltetrahydrofolate. 5,10-Methenyltetrahydrofolate + H2O <=> 10-Formyltetrahydrofolate + H+ (R01655, EC 3.5.4.9). Catalysed by methylenetetrahydrofolate dehydrogenase (NADP+) / methenyltetrahydrofolate cyclohydrolase: folD_1 (LA6_004026), folD_2 (LA6_005556).
- 5,10-Methenyltetrahydrofolate => 5,10-Methylenetetrahydrofolate. 5,10-Methylenetetrahydrofolate + NADP+ <=> 5,10-Methenyltetrahydrofolate + NADPH (R01220, EC 1.5.1.5). Catalysed by methylenetetrahydrofolate dehydrogenase (NADP+) / methenyltetrahydrofolate cyclohydrolase: folD_1, folD_2.
- 5,10-Methylenetetrahydrofolate => 5-Methyltetrahydrofolate. 5-Methyltetrahydrofolate + NAD+ <=> 5,10-Methylenetetrahydrofolate + NADH + H+ (R07168, EC 1.5.1.54). Catalysed by methylenetetrahydrofolate reductase (NADH): metF (LA6_001242), LA6_002887, yitJ_2 (LA6_005558).
- 3-Oxopropanoate => Acetyl-CoA. 3-Oxopropanoate + CoA + NAD+ <=> Acetyl-CoA + CO2 + NADH + H+ (R00705, EC 1.2.1.18, 1.2.1.27). Catalysed by malonate-semialdehyde dehydrogenase (acetylating) / methylmalonate-semialdehyde dehydrogenase: mmsA (LA6_002025).
- 3-Oxopropanoate => Acetyl-CoA. 3-Oxopropanoate + CoA + NADP+ <=> Acetyl-CoA + CO2 + NADPH + H+ (R00706, EC 1.2.1.18). Catalysed by malonate-semialdehyde dehydrogenase (acetylating) / methylmalonate-semialdehyde dehydrogenase: mmsA.
- 2-Dehydro-3-deoxy-D-gluconate => 2-Dehydro-3-deoxy-6-phospho-D-gluconate. ATP + 2-Dehydro-3-deoxy-D-gluconate <=> ADP + 2-Dehydro-3-deoxy-6-phospho-D-gluconate (R01541, EC 2.7.1.45). Catalysed by 2-dehydro-3-deoxygluconokinase: kdgK_2 (LA6_004240).
- Oxaloacetate => Phosphoenolpyruvate. ATP + Oxaloacetate <=> ADP + Phosphoenolpyruvate + CO2 (R00341, EC 4.1.1.49). Catalysed by phosphoenolpyruvate carboxykinase (ATP): pckA (LA6_004418).
- D-Ribose 5-phosphate <=> 5-Phospho-alpha-D-ribose 1-diphosphate. ATP + D-Ribose 5-phosphate <=> AMP + 5-Phospho-alpha-D-ribose 1-diphosphate (R01049, EC 2.7.6.1). Catalysed by ribose-phosphate pyrophosphokinase: prs (LA6_003917).
- 2-Oxoglutarate <=> L-Glutamate. L-Glutamate + NADP+ + H2O <=> 2-Oxoglutarate + Ammonia + NADPH + H+ (R00248, EC 1.4.1.3). Catalysed by glutamate dehydrogenase (NAD(P)+): gdhA (LA6_003763).
- (Z)-But-2-ene-1,2,3-tricarboxylate <=> (2S,3R)-3-Hydroxybutane-1,2,3-tricarboxylate. (2S,3R)-3-Hydroxybutane-1,2,3-tricarboxylate <=> (Z)-But-2-ene-1,2,3-tricarboxylate + H2O (R04425, EC 4.2.1.99). Catalysed by aconitate hydratase 2 / 2-methylisocitrate dehydratase: acnB; aconitate hydratase A / 2-methylisocitrate dehydratase: acnA.
- (S)-Malate <=> Acetyl-CoA + Glyoxylate. (S)-Malate + CoA <=> Acetyl-CoA + H2O + Glyoxylate (R00472, EC 2.3.3.9). Catalysed by malate synthase: glcB (LA6_003595).
- Pyruvate => Acetyl-CoA. Pyruvate + CoA + NAD+ <=> Acetyl-CoA + CO2 + NADH + H+ (R00209, EC 1.2.1.104). Catalysed by pyruvate dehydrogenase E1 component subunit alpha: acoA (LA6_001996); pyruvate dehydrogenase E1 component subunit beta: bfmBAB (LA6_001995); dihydrolipoyl dehydrogenase: lpd3, lpd; pyruvate dehydrogenase E2 component (dihydrolipoyllysine-residue acetyltransferase): pdhC (LA6_001994).
- (S)-3-Hydroxybutanoyl-CoA <=> Acetoacetyl-CoA. (S)-3-Hydroxybutanoyl-CoA + NADP+ <=> Acetoacetyl-CoA + NADPH + H+ (R01976, EC 1.1.1.157). Catalysed by 3-hydroxybutyryl-CoA dehydrogenase: mmgB_1 (LA6_001139), mmgB_2 (LA6_004410), mmgB_3 (LA6_006109).
- 2-Oxoglutarate => Succinyl-CoA. 2-Oxoglutarate + CoA + NAD+ <=> Succinyl-CoA + CO2 + NADH + H+ (R08549, EC 1.2.1.105). Catalysed by 2-oxoglutarate dehydrogenase E1 component: sucA; dihydrolipoyl dehydrogenase: lpd3, lpd; 2-oxoglutarate dehydrogenase E2 component (dihydrolipoamide succinyltransferase): sucB.
- alpha-D-Glucose 6-phosphate <=> beta-D-Fructose 6-phosphate (R02740, EC 5.3.1.9). Catalysed by glucose-6-phosphate isomerase: pgi.
- L-Serine => Ammonia + Pyruvate. L-Serine <=> Pyruvate + Ammonia (R00220, EC 4.3.1.17, 4.3.1.19). Catalysed by L-serine dehydratase: tdcG (LA6_001493); threonine dehydratase: tdcB_1 (LA6_000795), tdcB_2 (LA6_002080), psdht (LA6_004945), ilvA (LA6_005086).
- Formate => CO2. Formate + NAD+ <=> H+ + CO2 + NADH (R00519, EC 1.17.1.9). Catalysed by formate dehydrogenase major subunit: fdhF (LA6_001881), LA6_005523; formate dehydrogenase iron-sulfur subunit: fdhB1 (LA6_001882), hndC (LA6_005524); formate dehydrogenase subunit gamma: fdnI (LA6_001883), hndA (LA6_005525); formate dehydrogenase beta subunit: nqo1_1 (LA6_001511), nqo1_3 (LA6_005534).
- Dimethylamine => Methylamine. Dimethylamine + H2O + Electron-transferring flavoprotein <=> Methylamine + Formaldehyde + Reduced electron-transferring flavoprotein (R01588, EC 1.5.8.1). Catalysed by dimethylamine/trimethylamine dehydrogenase: tmd_2 (LA6_004535), tmd_3 (LA6_005160).
- Trimethylamine => Dimethylamine. Trimethylamine + H2O + Electron-transferring flavoprotein <=> Dimethylamine + Formaldehyde + Reduced electron-transferring flavoprotein (R02511, EC 1.5.8.2). Catalysed by dimethylamine/trimethylamine dehydrogenase: tmd_2, tmd_3.
- Formaldehyde => Formate. S-Formylglutathione + H2O <=> Formate + Glutathione (R00527, EC 3.1.2.12). Catalysed by S-formylglutathione hydrolase: fghA (LA6_005291).
- Formaldehyde => Formate. S-(Hydroxymethyl)glutathione + NAD+ <=> S-Formylglutathione + NADH + H+ (R06983, EC 1.1.1.284). Catalysed by S-(hydroxymethyl)glutathione dehydrogenase / alcohol dehydrogenase: flhA_1 (LA6_001897).
- Formamide => Formate + Ammonia. Formamide + H2O <=> Formate + Ammonia (R00524, EC 3.5.1.49). Catalysed by formamidase: amiF (LA6_000389).
- D-Glucono-1,5-lactone => D-Gluconic acid. D-Glucono-1,5-lactone + H2O <=> D-Gluconic acid (R01519, EC 3.1.1.17). Catalysed by gluconolactonase: LA6_005439.

The pathway described above: Carbon metabolism - Marinibacterium anthonyi
KEGG pathway manh01200
Class: Pathway map

Carbon metabolism is the most basic aspect of life. This map presents an overall view of central carbon metabolism, where the number of carbons is shown for each compound denoted by a circle, excluding a cofactor (CoA, CoM, THF, or THMPT) that is replaced by an asterisk. The map contains carbon utilization pathways of glycolysis (map00010), pentose phosphate pathway (map00030), and citrate cycle (map00020), and six known carbon fixation pathways (map00710 and map00720) as well as some pathways of methane metabolism (map00680). The six carbon fixation pathways are: (1) reductive pentose phosphate cycle (Calvin cycle) in plants and cyanobacteria that perform oxygenic photosynthesis, (2) reductive citrate cycle in photosynthetic green sulfur bacteria and some chemolithoautotrophs, (3) 3-hydroxypropionate bi-cycle in photosynthetic green nonsulfur bacteria, two variants of 4-hydroxybutyrate pathways in Crenarchaeota called (4) hydroxypropionate-hydroxybutyrate cycle and (5) dicarboxylate-hydroxybutyrate cycle, and (6) reductive acetyl-CoA pathway in methanogenic bacteria.

Modules complete in this genome
- Serine biosynthesis, glycerate-3P => serine (M00020)
- Cysteine biosynthesis, serine => cysteine (M00021)
- Formaldehyde assimilation, serine pathway (M00346)
- Citrate cycle, first carbon oxidation, oxaloacetate => 2-oxoglutarate (M00010)
- Citrate cycle, second carbon oxidation, 2-oxoglutarate => oxaloacetate (M00011)
- Glycolysis, core module involving three-carbon compounds (M00002)
- PRPP biosynthesis, ribose-5P => PRPP (M00005)
- Glycolysis (Embden-Meyerhof pathway), glucose => pyruvate (M00001)
- Pentose phosphate pathway, non-oxidative phase, fructose-6P => ribose-5P (M00007)
- Entner-Doudoroff pathway, glucose-6P => glyceraldehyde-3P + pyruvate (M00008)
- Citrate cycle (TCA cycle, Krebs cycle) (M00009)
- Ethylmalonyl pathway (M00373)
- Propanoyl-CoA metabolism, propanoyl-CoA => succinyl-CoA (M00741)
- Glycine cleavage system (M00621)
- Phosphate acetyltransferase-acetate kinase pathway, acetyl-CoA => acetate (M00579)
- CAM (Crassulacean acid metabolism), dark (M00168)
- Pyruvate oxidation, pyruvate => acetyl-CoA (M00307)
- CAM (Crassulacean acid metabolism), light (M00169)
